(5Z)-dodecenoate biosynthesis I in an organism or community that the file does not name
Subsystem of GCA_000020225.1 (dienerlab/2026_strain_course), a genome-scale metabolic model of an organism or community that the file does not name. It holds 75 reactions and 4 genes.

reaction | equation | compartment | EC | gene rule | PMID
rxn05324_c0: Dodecanoyl-[acyl-carrier protein]:malonyl-CoA C-acyltransferase(decarboxylating, oxoacyl- and enoyl-reducing) | H+ + NADH + (2E)-Dodecenoyl-[acp] => NAD + Dodecanoyl-ACP | cytosol | 1.3.1.9 | CP001071_1_1645 | -
rxn05345_c0: dodecanoyl-[acyl-carrier-protein]:malonyl-[acyl-carrier-protein] C-acyltransferase (decarboxylating) | H+ + Dodecanoyl-ACP + Malonyl-acyl-carrierprotein- => CO2 + 3-oxotetradecanoyl-acp + ACP | cytosol | 2.3.1.179, 2.3.1.41 | CP001071_1_1329 or CP001071_1_635 | -
rxn05342_c0: (3R)-3-Hydroxytetradecanoyl-[acyl-carrier-protein]:NADP+ oxidoreductase | NADP + HMA <=> H+ + NADPH + 3-oxotetradecanoyl-acp | cytosol | 1.1.1.100 | - | -
rxn05329_c0: (3R)-3-Hydroxybutanoyl-[acyl-carrier-protein] hydro-lyase | (R)-3-Hydroxybutanoyl-[acyl-carrier protein] => H2O + But-2-enoyl-[acyl-carrier protein] | cytosol | 4.2.1.59 | CP001071_1_1928 | -
rxn05322_c0: Butyryl-[acyl-carrier protein]:malonyl-CoA C-acyltransferase(decarboxylating, oxoacyl- and enoyl-reducing) | H+ + NADH + But-2-enoyl-[acyl-carrier protein] => NAD + Butyryl-ACP | cytosol | 1.3.1.9 | CP001071_1_1645 | -
rxn05346_c0: butyryl-[acyl-carrier protein]:malonyl-[acyl-carrier-protein] C-acyltransferase (decarboxylating) | H+ + Butyryl-ACP + Malonyl-acyl-carrierprotein- => CO2 + 3-Oxohexanoyl-[acp] + ACP | cytosol | 2.3.1.179, 2.3.1.41 | CP001071_1_1329 or CP001071_1_635 | -
rxn05337_c0: (3R)-3-Hydroxyhexanoyl-[acyl-carrier-protein]:NADP+ oxidoreductase | NADP + D-3-Hydroxyhexanoyl-[acp] <=> H+ + NADPH + 3-Oxohexanoyl-[acp] | cytosol | 1.1.1.100 | - | -
rxn07981_c0: 3-hydroxyacyl-[acyl-carrier-protein] dehydratase (n-C4:0) | (R)-3-Hydroxyacyl-[acyl-carrier protein] <=> H2O + But-2-enoyl-[acyl-carrier protein] | cytosol | 4.2.1.59 | CP001071_1_1928 | -
rxn05330_c0: (3R)-3-Hydroxybutanoyl-[acyl-carrier-protein] hydro-lyase | D-3-Hydroxyhexanoyl-[acp] <=> H2O + (2E)-Hexenoyl-[acp] | cytosol | 4.2.1.59 | CP001071_1_1928 | -
rxn05326_c0: Hexanoyl-[acyl-carrier protein]:malonyl-CoA C-acyltransferase(decarboxylating, oxoacyl- and enoyl-reducing) | H+ + NADH + (2E)-Hexenoyl-[acp] => NAD + Hexanoyl-ACP | cytosol | 1.3.1.9 | CP001071_1_1645 | -
rxn05350_c0: hexanoyl-[acyl-carrier protein]:malonyl-[acyl-carrier-protein] C-acyltransferase (decarboxylating) | H+ + Hexanoyl-ACP + Malonyl-acyl-carrierprotein- => CO2 + 3-oxooctanoyl-acp + ACP | cytosol | 2.3.1.179, 2.3.1.41 | CP001071_1_1329 or CP001071_1_635 | -
rxn05341_c0: (3R)-3-Hydroxyoctanoyl-[acyl-carrier-protein]:NADP+ oxidoreductase | NADP + (R)-3-Hydroxyoctanoyl-[acyl-carrier protein] <=> H+ + NADPH + 3-oxooctanoyl-acp | cytosol | 1.1.1.100 | - | -
rxn05332_c0: (3R)-3-Hydroxypalmitoyl-[acyl-carrier-protein] hydro-lyase | R-3-hydroxypalmitoyl-acyl-carrierprotein- <=> H2O + (2E)-Hexadecenoyl-[acp] | cytosol | 4.2.1.59 | CP001071_1_1928 | -
rxn05328_c0: Hexadecanoyl-[acyl-carrier protein]:malonyl-CoA C-acyltransferase(decarboxylating, oxoacyl- and enoyl-reducing) | H+ + NADH + (2E)-Hexadecenoyl-[acp] => NAD + hexadecanoyl-acp | cytosol | 1.3.1.9 | CP001071_1_1645 | -
rxn08392_c0: trans hexadecenoyl-[acp] reductase | H+ + NADH + (2E)-Hexadecenoyl-[acp] => NAD + Palmitoyl-ACP | cytosol | 1.3.1.9 | CP001071_1_1645 | -
rxn08001_c0: 3-oxoacyl-[acyl-carrier-protein] synthase (n-C18:0) | H+ + Malonyl-acyl-carrierprotein- + Palmitoyl-ACP => CO2 + ACP + 3-Oxooctadecanoyl-[acyl-carrier protein] | cytosol | 2.3.1.179, 2.3.1.41 | CP001071_1_1329 | -
rxn07992_c0: 3-oxoacyl-[acyl-carrier-protein] reductase (n-C18:0) | H+ + NADPH + 3-Oxooctadecanoyl-[acyl-carrier protein] <=> NADP + R-3-Hydroxyoctadecanoyl-acyl-carrierprotein- | cytosol | 1.1.1.100 | - | -
rxn07979_c0: 3-hydroxyacyl-[acyl-carrier-protein] dehydratase (n-C18:0) | R-3-Hydroxyoctadecanoyl-acyl-carrierprotein- => H2O + trans-octadec-2-enoyl-[acyl-carrier protein] | cytosol | 4.2.1.59 | CP001071_1_1928 | -
rxn05334_c0: (3R)-3-Hydroxybutanoyl-[acyl-carrier-protein] hydro-lyase | (R)-3-Hydroxyoctanoyl-[acyl-carrier protein] => H2O + (2E)-Octenoyl-[acp] | cytosol | 4.2.1.59 | CP001071_1_1928 | -
rxn05325_c0: Octanoyl-[acyl-carrier protein]:malonyl-CoA C-acyltransferase(decarboxylating, oxoacyl- and enoyl-reducing) | H+ + NADH + (2E)-Octenoyl-[acp] => NAD + Octanoyl-ACP | cytosol | 1.3.1.9 | CP001071_1_1645 | -
rxn05343_c0: Octanoyl-[acyl-carrier protein]:malonyl-[acyl-carrier-protein] C-acyltransferase (decarboxylating) | H+ + Octanoyl-ACP + Malonyl-acyl-carrierprotein- => CO2 + 3-oxodecanoyl-acp + ACP | cytosol | 2.3.1.179, 2.3.1.41 | CP001071_1_1329 or CP001071_1_635 | -
rxn05338_c0: (3R)-3-Hydroxydecanoyl-[acyl-carrier-protein]:NADP+ oxidoreductase | H+ + NADPH + 3-oxodecanoyl-acp => NADP + (R)-3-Hydroxydecanoyl-[acyl-carrier protein] | cytosol | 1.1.1.100 | - | -
rxn05333_c0: (3R)-3-Hydroxybutanoyl-[acyl-carrier-protein] hydro-lyase | (R)-3-Hydroxydecanoyl-[acyl-carrier protein] <=> H2O + (2E)-Decenoyl-[acp] | cytosol | 4.2.1.59 | CP001071_1_1928 | -
rxn05327_c0: Decanoyl-[acyl-carrier protein]:malonyl-CoA C-acyltransferase(decarboxylating, oxoacyl- and enoyl-reducing) | H+ + NADH + (2E)-Decenoyl-[acp] => NAD + Decanoyl-ACP | cytosol | 1.3.1.9 | CP001071_1_1645 | -
rxn05348_c0: Decanoyl-[acyl-carrier protein]:malonyl-[acyl-carrier-protein] C-acyltransferase (decarboxylating) | H+ + Decanoyl-ACP + Malonyl-acyl-carrierprotein- => CO2 + 3-oxododecanoyl-acp + ACP | cytosol | 2.3.1.179, 2.3.1.41 | CP001071_1_1329 or CP001071_1_635 | -
rxn05340_c0: (3R)-3-Hydroxydodecanoyl-[acyl-carrier-protein]:NADP+ oxidoreductase | NADP + D-3-Hydroxydodecanoyl-[acp] <=> H+ + NADPH + 3-oxododecanoyl-acp | cytosol | 1.1.1.100 | - | -
rxn05335_c0: (3R)-3-Hydroxypalmitoyl-[acyl-carrier-protein] hydro-lyase | HMA <=> H2O + (2E)-Tetradecenoyl-[acp] | cytosol | 4.2.1.59 | CP001071_1_1928 | -
rxn05323_c0: Tetradecanoyl-[acyl-carrier protein]:malonyl-CoA C-acyltransferase(decarboxylating, oxoacyl- and enoyl-reducing) | H+ + NADH + (2E)-Tetradecenoyl-[acp] => NAD + Myristoyl-ACP | cytosol | 1.3.1.9 | CP001071_1_1645 | -
rxn05344_c0: Tetradecanoyl-[acyl-carrier protein]:malonyl-[acyl-carrier-protein] C-acyltransferase (decarboxylating) | H+ + Myristoyl-ACP + Malonyl-acyl-carrierprotein- => CO2 + 3-oxohexadecanoyl-acp + ACP | cytosol | 2.3.1.179, 2.3.1.41 | CP001071_1_1329 or CP001071_1_635 | -
rxn05336_c0: (3R)-3-Hydroxypalmitoyl-[acyl-carrier-protein]:NADP+ oxidoreductase | NADP + R-3-hydroxypalmitoyl-acyl-carrierprotein- <=> H+ + NADPH + 3-oxohexadecanoyl-acp | cytosol | 1.1.1.100 | - | -
rxn05339_c0: (3R)-3-Hydroxybutanoyl-[acyl-carrier protein]:NADP+ oxidoreductase | NADP + (R)-3-Hydroxybutanoyl-[acyl-carrier protein] <=> H+ + NADPH + Acetoacetyl-ACP | cytosol | 1.1.1.100 | - | -
rxn05347_c0: Acyl-[acyl-carrier-protein]:malonyl-[acyl-carrier-protein] C-acyltransferase (decarboxylating) | H+ + Malonyl-acyl-carrierprotein- + Acetyl-ACP => CO2 + Acetoacetyl-ACP + ACP | cytosol | 2.3.1.179, 2.3.1.41 | CP001071_1_1329 or CP001071_1_635 | -
rxn05360_c0: 4-methyl-3-oxo-hexanoyl-ACP:NADP+ oxidoreductase | H+ + NADPH + 4-methyl-3-oxo-hexanoyl-ACP <=> NADP + 4-methyl-3-hydroxy-hexanoyl-ACP | cytosol | 1.1.1.100 | - | -
rxn05364_c0: 6-methyl-3-oxo-octanoyl-ACP:NADP+ oxidoreductase | H+ + NADPH + 6-methyl-3-oxo-octanoyl-ACP <=> NADP + 6-methyl-3-hydroxy-octanoyl-ACP | cytosol | 1.1.1.100 | - | -
rxn05368_c0: 8-methyl-3-oxo-decanoyl-ACP:NADP+ oxidoreductase | H+ + NADPH + 8-methyl-3-oxo-decanoyl-ACP <=> NADP + 8-methyl-3-hydroxy-decanoyl-ACP | cytosol | 1.1.1.100 | - | -
rxn05372_c0: 10-methyl-3-oxo-dodecanoyl-ACP:NADP+ oxidoreductase | H+ + NADPH + 10-methyl-3-oxo-dodecanoyl-ACP <=> NADP + 10-methyl-3-hydroxy-dodecanoyl-ACP | cytosol | 1.1.1.100 | - | -
rxn05376_c0: 12-methyl-3-oxo-tetra-decanoyl-ACP:NADP+ oxidoreductase | H+ + NADPH + 12-methyl-3-oxo-tetra-decanoyl-ACP <=> NADP + 12-methyl-3-hydroxy-tetra-decanoyl-ACP | cytosol | 1.1.1.100 | - | -
rxn05380_c0: 14-methyl-3-oxo-hexa-decanoyl-ACP:NADP+ oxidoreductase | H+ + NADPH + 14-methyl-3-oxo-hexa-decanoyl-ACP <=> NADP + 14-methyl-3-hydroxy-hexa-decanoyl-ACP | cytosol | 1.1.1.100 | - | -
rxn05385_c0: 5-methyl-3-oxo-hexanoyl-ACP:NADP+ oxidoreductase | H+ + NADPH + 5-methyl-3-oxo-hexanoyl-ACP <=> NADP + 5-methyl-3-hydroxy-hexanoyl-ACP | cytosol | 1.1.1.100 | - | -
rxn05389_c0: 7-methyl-3-oxo-octanoyl-ACP:NADP+ oxidoreductase | H+ + NADPH + 7-methyl-3-oxo-octanoyl-ACP <=> NADP + 7-methyl-3-hydroxy-octanoyl-ACP | cytosol | 1.1.1.100 | - | -
rxn05393_c0: 9-methyl-3-oxo-decanoyl-ACP:NADP+ oxidoreductase | H+ + NADPH + 9-methyl-3-oxo-decanoyl-ACP <=> NADP + 9-methyl-3-hydroxy-decanoyl-ACP | cytosol | 1.1.1.100 | - | -
rxn05397_c0: 11-methyl-3-oxo-dodecanoyl-ACP:NADP+ oxidoreductase | H+ + NADPH + 11-methyl-3-oxo-dodecanoyl-ACP <=> NADP + 11-methyl-3-hydroxy-dodecanoyl-ACP | cytosol | 1.1.1.100 | - | -
rxn05401_c0: 13-methyl-3-oxo-tetra-decanoyl-ACP:NADP+ oxidoreductase | H+ + NADPH + 13-methyl-3-oxo-tetra-decanoyl-ACP <=> NADP + 13-methyl-3-hydroxy-tetra-decanoyl-ACP | cytosol | 1.1.1.100 | - | -
rxn05405_c0: 15-methyl-3-oxo-hexa-decanoyl-ACP:NADP+ oxidoreductase | H+ + NADPH + 15-methyl-3-oxo-hexa-decanoyl-ACP <=> NADP + 15-methyl-3-hydroxy-hexa-decanoyl-ACP | cytosol | 1.1.1.100 | - | -
rxn05410_c0: 4-methyl-3-oxo-pentanoyl-ACP:NADP+ oxidoreductase | H+ + NADPH + 4-methyl-3-oxo-pentanoyl-ACP <=> NADP + 4-methyl-3-hydroxy-pentanoyl-ACP | cytosol | 1.1.1.100 | - | -
rxn05414_c0: 6-methyl-3-oxo-heptanoyl-ACP:NADP+ oxidoreductase | H+ + NADPH + 6-methyl-3-oxo-heptanoyl-ACP <=> NADP + 6-methyl-3-hydroxy-heptanoyl-ACP | cytosol | 1.1.1.100 | - | -
rxn05418_c0: 8-methyl-3-oxo-nonanoyl-ACP:NADP+ oxidoreductase | H+ + NADPH + 8-methyl-3-oxo-nonanoyl-ACP <=> NADP + 8-methyl-3-hydroxy-nonanoyl-ACP | cytosol | 1.1.1.100 | - | -
rxn05422_c0: 10-methyl-3-oxo-undecanoyl-ACP:NADP+ oxidoreductase | H+ + NADPH + 10-methyl-3-oxo-undecanoyl-ACP <=> NADP + 10-methyl-3-hydroxy-undecanoyl-ACP | cytosol | 1.1.1.100 | - | -
rxn05426_c0: 12-methyl-3-oxo-tridecanoyl-ACP:NADP+ oxidoreductase | H+ + NADPH + 12-methyl-3-oxo-tridecanoyl-ACP <=> NADP + 12-methyl-3-hydroxy-tridecanoyl-ACP | cytosol | 1.1.1.100 | - | -
rxn05430_c0: 14-methyl-3-oxo-pentadecanoyl-ACP:NADP+ oxidoreductase | H+ + NADPH + 14-methyl-3-oxo-pentadecanoyl-ACP <=> NADP + 14-methyl-3-hydroxy-pentadecanoyl-ACP | cytosol | 1.1.1.100 | - | -
rxn05461_c0: 3-Hydroxyoctodecanoyl-ACP:NADP+ oxidoreductase | H+ + NADPH + 3-Oxooctodecanoyl-ACP <=> NADP + 3-Hydroxyoctodecanoyl-ACP | cytosol | 1.1.1.100 | - | -
rxn05994_c0: acyl-[acyl-carrier-protein]:NAD+ oxidoreductase | H+ + NADH + trans-2,3-Dehydroacyl-[acyl-carrier protein] => NAD + Acyl-[acyl-carrier protein] | cytosol | 1.3.1.9 | CP001071_1_1645 | -
rxn06698_c0: (3R)-3-Hydroxypalmitoyl-[acyl-carrier protein] hydro-lyase | R-3-hydroxypalmitoyl-acyl-carrierprotein- <=> H2O + 2-Hexadecenoyl-[acyl-carrier protein] | cytosol | 4.2.1.59 | CP001071_1_1928 | -
rxn07579_c0: rxn07579 | H+ + NADH + (2E)-Octadecenoyl-[acp] => NAD + Stearoyl-[acyl-carrier protein] | cytosol | 1.3.1.9 | CP001071_1_1645 | -
rxn07997_c0: 3-oxoacyl-[acyl-carrier-protein] synthase (n-C12:1) | H+ + Malonyl-acyl-carrierprotein- + cis-dec-3-enoyl-[acyl-carrier protein] => CO2 + ACP + 3-oxo-cis-dodec-5-enoyl-[acyl-carrier protein] | cytosol | 2.3.1.179, 2.3.1.41 | CP001071_1_1329 | -
rxn07987_c0: 3-oxoacyl-[acyl-carrier-protein] reductase (n-C12:1) | H+ + NADPH + 3-oxo-cis-dodec-5-enoyl-[acyl-carrier protein] <=> NADP + (R)-3-hydroxy-cis-dodec-5-enoyl-[acyl-carrier protein] | cytosol | 1.1.1.100 | - | -
rxn07976_c0: 3-hydroxyacyl-[acyl-carrier-protein] dehydratase (n-C12:1) | (R)-3-hydroxy-cis-dodec-5-enoyl-[acyl-carrier protein] => H2O + trans-3-cis-5-dodecenoyl-[acyl-carrier protein] | cytosol | 4.2.1.59 | CP001071_1_1928 | -
rxn08386_c0: enoyl-[acyl-carrier-protein] reductase (NADH) (n-C12:1) | H+ + NADH + trans-3-cis-5-dodecenoyl-[acyl-carrier protein] <=> NAD + cis-dodec-5-enoyl-[acyl-carrier protein] | cytosol | 1.3.1.9 | CP001071_1_1645 | -
rxn07998_c0: 3-oxoacyl-[acyl-carrier-protein] synthase (n-C14:1) | H+ + Malonyl-acyl-carrierprotein- + cis-dodec-5-enoyl-[acyl-carrier protein] => CO2 + ACP + 3-oxo-cis-myristol-7-eoyl-[acyl-carrier protein] | cytosol | 2.3.1.179, 2.3.1.41 | CP001071_1_1329 | -
rxn07989_c0: 3-oxoacyl-[acyl-carrier-protein] reductase (n-C14:1) | H+ + NADPH + 3-oxo-cis-myristol-7-eoyl-[acyl-carrier protein] <=> NADP + (R)-3-hydroxy-cis-myristol-7-eoyl-[acyl-carrier protein] | cytosol | 1.1.1.100 | - | -
rxn07977_c0: 3-hydroxyacyl-[acyl-carrier-protein] dehydratase (n-C14:1) | (R)-3-hydroxy-cis-myristol-7-eoyl-[acyl-carrier protein] => H2O + trans-3-cis-7-myristoleoyl-[acyl-carrier protein] | cytosol | 4.2.1.59 | CP001071_1_1928 | -
rxn08390_c0: enoyl-[acyl-carrier-protein] reductase (NADH) (n-C14:1) | H+ + NADH + trans-3-cis-7-myristoleoyl-[acyl-carrier protein] <=> NAD + Tetradecenoyl-ACP | cytosol | 1.3.1.9 | CP001071_1_1645 | -
rxn08000_c0: 3-oxoacyl-[acyl-carrier-protein] synthase (n-C16:1) | H+ + Malonyl-acyl-carrierprotein- + Tetradecenoyl-ACP => CO2 + ACP + 3-oxo-cis-palm-9-eoyl-[acyl-carrier protein] | cytosol | 2.3.1.179, 2.3.1.41 | CP001071_1_1329 | -
rxn07991_c0: 3-oxoacyl-[acyl-carrier-protein] reductase (n-C16:1) | H+ + NADPH + 3-oxo-cis-palm-9-eoyl-[acyl-carrier protein] <=> NADP + (R)-3-hydroxy-cis-palm-9-eoyl-[acyl-carrier protein] | cytosol | 1.1.1.100 | - | -
rxn07978_c0: 3-hydroxyacyl-[acyl-carrier-protein] dehydratase (n-C16:1) | (R)-3-hydroxy-cis-palm-9-eoyl-[acyl-carrier protein] => H2O + trans-3-cis-9-palmitoleoyl-[acyl-carrier protein] | cytosol | 4.2.1.59 | CP001071_1_1928 | -
rxn08394_c0: enoyl-[acyl-carrier-protein] reductase (NADH) (n-C16:1) | H+ + NADH + trans-3-cis-9-palmitoleoyl-[acyl-carrier protein] <=> NAD + Hexadecenoyl-ACP | cytosol | 1.3.1.9 | CP001071_1_1645 | -
rxn08002_c0: 3-oxoacyl-[acyl-carrier-protein] synthase (n-C18:1) | H+ + Malonyl-acyl-carrierprotein- + Hexadecenoyl-ACP => CO2 + ACP + 3-oxo-cis-vacc-11-enoyl-[acyl-carrier protein] | cytosol | 2.3.1.179, 2.3.1.41 | CP001071_1_1329 | -
rxn07993_c0: 3-oxoacyl-[acyl-carrier-protein] reductase (n-C18:1) | H+ + NADPH + 3-oxo-cis-vacc-11-enoyl-[acyl-carrier protein] <=> NADP + (R)-3-hydroxy-cis-vacc-11-enoyl-[acyl-carrier protein] | cytosol | 1.1.1.100 | - | -
rxn07980_c0: 3-hydroxyacyl-[acyl-carrier-protein] dehydratase (n-C18:1) | (R)-3-hydroxy-cis-vacc-11-enoyl-[acyl-carrier protein] => H2O + trans-3-cis-11-vacceoyl-[acyl-carrier protein] | cytosol | 4.2.1.59 | CP001071_1_1928 | -
rxn08398_c0: enoyl-[acyl-carrier-protein] reductase (NADH) (n-C18:1) | H+ + NADH + trans-3-cis-11-vacceoyl-[acyl-carrier protein] <=> NAD + Octadecenoyl-ACP | cytosol | 1.3.1.9 | CP001071_1_1645 | -
rxn13667_c0: b-ketoacyl synthetase (Iso-C14:0) | 12 H+ + 8 NADPH + 4 Malonyl-acyl-carrierprotein- + Iso-C6:0 ACP => 4 H2O + 4 CO2 + 8 NADP + 4 ACP + Iso-C14:0 ACP | cytosol | 2.3.1.179, 2.3.1.41 | CP001071_1_1329 | -
rxn13668_c0: b-ketoacyl synthetase (Iso-C15:0) | 12 H+ + 8 NADPH + 4 Malonyl-acyl-carrierprotein- + Iso-C7:0 ACP => 4 H2O + 4 CO2 + 8 NADP + 4 ACP + iso-C15:0 ACP | cytosol | 2.3.1.179, 2.3.1.41 | CP001071_1_1329 | -
rxn13669_c0: b-ketoacyl synthetase (C15:0) | 15 H+ + 10 NADPH + 5 Malonyl-acyl-carrierprotein- + Fatty Acid (n-C5:0 ACP) => 5 H2O + 5 CO2 + 10 NADP + 5 ACP + pentadecanoyl-ACP (n-C15:0ACP) | cytosol | 2.3.1.179, 2.3.1.41 | CP001071_1_1329 | -
rxn13671_c0: b-ketoacyl synthetase (Iso-C16:0) | 15 H+ + 10 NADPH + 5 Malonyl-acyl-carrierprotein- + Iso-C6:0 ACP => 5 H2O + 5 CO2 + 10 NADP + 5 ACP + Iso-C16:0 ACP | cytosol | 2.3.1.179, 2.3.1.41 | CP001071_1_1329 | -
rxn13673_c0: b-ketoacyl synthetase (C17:0) | 18 H+ + 12 NADPH + 6 Malonyl-acyl-carrierprotein- + Fatty Acid (n-C5:0 ACP) => 6 H2O + 6 CO2 + 12 NADP + 6 ACP + heptadecanoyl-ACP (n-C17:0ACP) | cytosol | 2.3.1.179, 2.3.1.41 | CP001071_1_1329 | -

Genes: CP001071_1_1645, CP001071_1_1928, CP001071_1_1329, CP001071_1_635